Peptidoglycan biosynthesis - Variovorax sp. 38R
KEGG pathway vav00550
Organism: Variovorax sp. 38R (Prokaryotes > Bacteria > Betaproteobacteria > Variovorax)
Derived from the reference map by orthology, which does not show that the pathway is active here.
Only part of this genome's gene assignments is listed here.
Class: Metabolism > Glycan biosynthesis and metabolism

Reactions
  UDP-N-acetyl-3-(1-carboxyvinyl)-D-glucosamine => UDP-N-acetylmuramate. UDP-N-acetylmuramate + NAD+ <=> UDP-N-acetyl-3-(1-carboxyvinyl)-D-glucosamine + NADH + H+ (R03191, EC 1.3.1.98). Catalysed by UDP-N-acetylmuramate dehydrogenase: murB (IG196_21905).
  UDP-N-acetylmuramoyl-L-alanyl-gamma-D-glutamyl-L-lysine + D-Alanyl-D-alanine => UDPMurNAc(oyl-L-Ala-D-gamma-Glu-L-Lys-D-Ala-D-Ala). ATP + UDP-N-acetylmuramoyl-L-alanyl-gamma-D-glutamyl-L-lysine + D-Alanyl-D-alanine <=> ADP + Orthophosphate + UDPMurNAc(oyl-L-Ala-D-gamma-Glu-L-Lys-D-Ala-D-Ala) (R04573, EC 6.3.2.10). Catalysed by UDP-N-acetylmuramoyl-tripeptide--D-alanyl-D-alanine ligase: murF (IG196_02975).
  MurAc(oyl-L-Ala-D-gamma-Glu-L-Lys-D-Ala-D-Ala)-diphospho-undecaprenol => Undecaprenyl-diphospho-N-acetylmuramoyl-(N-acetylglucosamine)-L-alanyl-gamma-D-glutamyl-L-lysyl-D-alanyl-D-alanine. MurAc(oyl-L-Ala-D-gamma-Glu-L-Lys-D-Ala-D-Ala)-diphospho-undecaprenol + UDP-N-acetyl-alpha-D-glucosamine <=> Undecaprenyl-diphospho-N-acetylmuramoyl-(N-acetylglucosamine)-L-alanyl-gamma-D-glutamyl-L-lysyl-D-alanyl-D-alanine + UDP (R05662, EC 2.4.1.227). Catalysed by UDP-N-acetylglucosamine--N-acetylmuramyl-(pentapeptide) pyrophosphoryl-undecaprenol N-acetylglucosamine transferase: murG (IG196_02995).
  UDP-N-acetylmuramoyl-L-alanyl-gamma-D-glutamyl-meso-2,6-diaminopimelate + D-Alanyl-D-alanine => UDP-N-acetylmuramoyl-L-alanyl-D-glutamyl-6-carboxy-L-lysyl-D-alanyl-D-alanine. ATP + UDP-N-acetylmuramoyl-L-alanyl-gamma-D-glutamyl-meso-2,6-diaminopimelate + D-Alanyl-D-alanine <=> ADP + Orthophosphate + UDP-N-acetylmuramoyl-L-alanyl-D-glutamyl-6-carboxy-L-lysyl-D-alanyl-D-alanine (R04617, EC 6.3.2.10). Catalysed by UDP-N-acetylmuramoyl-tripeptide--D-alanyl-D-alanine ligase: murF.
  Undecaprenyl-diphospho-N-acetylmuramoyl-L-alanyl-D-glutamyl-meso-2,6-diaminopimeloyl-D-alanyl-D-alanine => Undecaprenyl-diphospho-N-acetylmuramoyl-(N-acetylglucosamine)-L-alanyl-D-glutamyl-meso-2,6-diaminopimeloyl-D-alanyl-D-alanine. Undecaprenyl-diphospho-N-acetylmuramoyl-L-alanyl-D-glutamyl-meso-2,6-diaminopimeloyl-D-alanyl-D-alanine + UDP-N-acetyl-alpha-D-glucosamine <=> Undecaprenyl-diphospho-N-acetylmuramoyl-(N-acetylglucosamine)-L-alanyl-D-glutamyl-meso-2,6-diaminopimeloyl-D-alanyl-D-alanine + UDP (R05032, EC 2.4.1.227). Catalysed by UDP-N-acetylglucosamine--N-acetylmuramyl-(pentapeptide) pyrophosphoryl-undecaprenol N-acetylglucosamine transferase: murG.
  UDP-N-acetyl-3-(1-carboxyvinyl)-D-glucosamine => UDP-N-acetylmuramate. UDP-N-acetylmuramate + NADP+ <=> UDP-N-acetyl-3-(1-carboxyvinyl)-D-glucosamine + NADPH + H+ (R03192, EC 1.3.1.98). Catalysed by UDP-N-acetylmuramate dehydrogenase: murB.
  trans,trans-Farnesyl diphosphate => di-trans,poly-cis-Undecaprenyl diphosphate. trans,trans-Farnesyl diphosphate + 8 Isopentenyl diphosphate <=> di-trans,poly-cis-Undecaprenyl diphosphate + 8 Diphosphate (R06447, EC 2.5.1.31). Catalysed by undecaprenyl diphosphate synthase: uppS (IG196_13715).

Other genes on the map
  ftsW (IG196_02990): peptidoglycan glycosyltransferase [K03588; EC 2.4.99.28]
  IG196_30815: transglycosylase domain-containing protein [K03814; EC 2.4.99.28]
  pbpC (IG196_05835): penicillin-binding protein 1C [K05367; EC 2.4.99.28]
  pbpC (IG196_30505): penicillin-binding protein 1C [K05367; EC 2.4.99.28]
  mrdA (IG196_00475): penicillin-binding protein 2 [K05515; EC 3.4.16.4]
  mrdA (IG196_08755): penicillin-binding protein 2 [K05515; EC 3.4.16.4]
  rodA (IG196_03105): peptidoglycan glycosyltransferase [K05837; EC 2.4.99.28]
